AAA028G02 (celawson87/reverseEcology): Glycerophospholipid metabolism
Organism: an organism or community that the file does not name
4 reactions and 2 genes.
The model file names no subsystems; reactions are grouped by the subsystem or pathway that their identifiers have in BiGG, VMH, KEGG or MetaCyc, so a group may be only a fragment of its pathway.

1. sn-Glycero-3-phosphoethanolamine glycerophosphohydrolase, EC 3.1.4.2, 3.1.4.46
   H2O + Glycerophosphoethanolamine -> Glycerol-3-phosphate + Aminoethanol  (cytosol)
   Genes: AAA028G02_CDS_1938

2. sn-Glycerol-3-phosphate:NADP+ 2-oxidoreductase, EC 1.1.1.94
   NADP + Glycerol-3-phosphate <-> NADPH + H+ + Glycerone-phosphate  (cytosol)
   Genes: AAA028G02_CDS_2119

3. sn-Glycerol-3-phosphate:NAD+ 2-oxidoreductase, EC 1.1.1.8, 1.1.1.94
   NAD + Glycerol-3-phosphate <-> NADH + H+ + Glycerone-phosphate  (cytosol)
   Genes: AAA028G02_CDS_2119

4. sn-Glycero-3-phosphocholine glycerophosphohydrolase, EC 3.1.4.2, 3.1.4.46
   H2O + Glycerophosphocholine -> Glycerol-3-phosphate + Choline  (cytosol)
   Genes: AAA028G02_CDS_1938

Genes: AAA028G02_CDS_1938, AAA028G02_CDS_2119